Lactobacillus plantarum strain Lp813 (Tjmoutinho/Lactobacillus), a genome-scale metabolic model of Lactiplantibacillus plantarum: subsystems with one or two reactions
The model file names no subsystems; reactions are grouped by the subsystem or pathway that their identifiers have in BiGG, VMH, KEGG or MetaCyc, so a group may be only a fragment of its pathway.

1. Isochorismate pyruvate-hydrolase, EC 3.3.2.1
   H2O + Isochorismate -> Pyruvate + 2,3-Dihydroxy-2,3-dihydrobenzoate  (cytosol)
   Genes: 1590_._485_._peg_._2710
Subsystem: Biosynthesis of siderophore group nonribosomal peptides

1. trans-2-Methyl-5-isopropylhexa-2,5-dienal dehydrogenase, EC 1.2.1.-
   H2O + NAD + trans-2-Methyl-5-isopropylhexa-2,5-dienal <-> NADH + 2 H+ + trans-2-Methyl-5-isopropylhexa-2,5-dienoic acid  (cytosol)
   Genes: 1590_._485_._peg_._2932
2. cis-2-Methyl-5-isopropylhexa-2,5-dienal dehydrogenase, EC 1.2.1.-
   H2O + NAD + cis-2-Methyl-5-isopropylhexa-2,5-dienal <-> NADH + 2 H+ + cis-2-Methyl-5-isopropylhexa-2,5-dienoic acid  (cytosol)
   Genes: 1590_._485_._peg_._2932
Subsystem: Limonene and pinene degradation

1. S-ribosylhomocysteine lyase, EC 4.4.1.21
   S-Ribosylhomocysteine -> Homocysteine + 4-5-dihydroxy-2-3-pentanedione  (cytosol)
   Genes: 1590_._485_._peg_._1329
Subsystem: S-adenosyl-L-methionine cycle I

1. Guanosine aminohydrolase, EC 3.5.4.15
   H2O + H+ + Guanosine <-> NH3 + Xanthosine  (cytosol)
   Genes: 1590_._485_._peg_._2947
Subsystem: superpathway of purines degradation in plants

1. Spermidine:putrescine 4-aminobutyltransferase (propane-1,3-diamine-forming), EC 2.5.1.44, 2.5.1.45
   Putrescine + Spermidine <-> 1,3-Propanediamine + Homospermidine  (cytosol)
   Genes: 1590_._485_._peg_._2887
Subsystem: homospermidine biosynthesis

1. diphosphate phosphohydrolase, EC 3.6.1.1
   H2O + PPi -> 2 Phosphate + H+  (cytosol)
   Genes: 1590_._485_._peg_._3208
Subsystem: (aminomethyl)phosphonate degradation

1. Putrescine:putrescine 4-aminobutyltransferase (ammonia-forming), EC 2.5.1.44
   2 Putrescine <-> NH3 + Homospermidine  (cytosol)
   Genes: 1590_._485_._peg_._2887
Subsystem: Tropane, piperidine and pyridine alkaloid biosynthesis

1. 2-deoxy-D-gluconate 3-dehydrogenase, EC 1.1.1.125
   NAD + 2-Deoxy-D-gluconate <-> NADH + H+ + 3-Dehydro-2-deoxy-D-gluconate  (cytosol)
   Genes: 1590_._485_._peg_._169
Subsystem: 2-deoxy-D-glucose 6-phosphate degradation

1. 1D-myo-Inositol 1-phosphate phosphohydrolase, EC 3.1.3.25
   H2O + Inositol 1-phosphate -> Phosphate + L-Inositol  (cytosol)
   Genes: 1590_._485_._peg_._230
2. 1D-myo-Inositol 4-phosphate phosphohydrolase, EC 3.1.3.25
   H2O + Inositol 4-phosphate -> Phosphate + L-Inositol  (cytosol)
   Genes: 1590_._485_._peg_._230
Subsystem: Inositol phosphate metabolism

1. N-(D-1-carboxyethyl)-beta-alanine:NAD+ oxidoreductase (beta-alanine-forming), EC 1.5.1.26
   H2O + NAD + beta-Alanopine <-> NADH + Pyruvate + H+ + beta-Alanine  (cytosol)
   Genes: 1590_._485_._peg_._3564
Subsystem: pyruvate fermentation to opines

1. L-Citrulline N5-carbamoyldihydrolase, EC 3.5.1.20
   H2O + 2 H+ + Citrulline <-> CO2 + NH3 + Ornithine  (cytosol)
   Genes: 1590_._485_._peg_._2931 or 1590_._485_._peg_._3189 or 1590_._485_._peg_._716
Subsystem: L-proline biosynthesis II (from arginine)

1. UDP-N-acetyl-D-mannosamine:N-acetyl-beta-D-glucosaminyldiphosphoundecaprenol beta-1,4-N-acetylmannosaminyltransferase, EC 2.4.1.187
   UDP-N-acetyl-D-mannosamine + Undecaprenyl diphospho N-acetyl-glucosamine <-> UDP + N-Acetyl-beta-D-mannosaminyl-1,4-N-acetyl-D- glucosaminyldiphosphoundecaprenol  (cytosol)
   Genes: 1590_._485_._peg_._1750
Subsystem: poly(ribitol phosphate) wall teichoic acid biosynthesis I (B. subtilis)

1. sucrose:sucrose 1'-beta-D-fructosyltransferase, EC 2.4.1.99
   2 Sucrose <-> D-Glucose + 1F-beta-D-Fructosylsucrose  (cytosol)
   Genes: 1590_._485_._peg_._1751 or 1590_._485_._peg_._2776
Subsystem: fructan biosynthesis

1. glycerol transport in/out via diffusion reversible
   Glycerol [cytosol] <-> Glycerol [extracellular]
   Genes: 1590_._485_._peg_._1097 or 1590_._485_._peg_._1256 or 1590_._485_._peg_._1794 or 1590_._485_._peg_._2189 or 1590_._485_._peg_._591
Subsystem: glycerol degradation I

1. ATP:3'-dephospho-CoA 5-triphosphoribosyltransferase, EC 2.4.2.52, 2.7.8.25
   ATP + Dephospho-CoA <-> Adenine + 2'-(5''-triphosphoribosyl)-3'-dephospho-CoA  (cytosol)
   Genes: 1590_._485_._peg_._2253
Subsystem: citrate lyase activation

1. rxn03762, EC 2.5.1.66
   L-Arginine + Glyceraldehyde3-phosphate <-> Phosphate + H+ + L-N2-(2-Carboxyethyl)arginine  (cytosol)
   Genes: 1590_._485_._peg_._1679 or 1590_._485_._peg_._2265
Subsystem: Clavulanic acid biosynthesis

1. acetyl-CoA:acetoacetyl-CoA C-acetyltransferase (thioester-hydrolysing, carboxymethyl-forming), EC 2.3.3.10, 4.1.3.5
   H2O + Acetyl-CoA + Acetoacetyl-CoA -> CoA + H+ + HMG-CoA  (cytosol)
   Genes: 1590_._485_._peg_._691
Subsystem: Synthesis and degradation of ketone bodies

1. Glutathione: 15-HPETE oxidoreductase, EC 1.11.1.9
   2 GSH + 15(S)-HPETE <-> H2O + Oxidized glutathione + 15(S)-HETE  (cytosol)
   Genes: 1590_._485_._peg_._2103
2. Glutathione: 5-HPETE oxidoreductase, EC 1.11.1.9
   2 GSH + 5(S)-HPETE <-> H2O + Oxidized glutathione + 5-HETE  (cytosol)
   Genes: 1590_._485_._peg_._2103
Subsystem: Arachidonic acid metabolism

1. rxn07261, EC 2.7.8.1
   CMP + 2 H+ + Plasmenylethanolamine <-> CDPethanolamine + 1-Alkenyl-2-acylglycerol  (cytosol)
   Genes: 1590_._485_._peg_._1066
2. CDPethanolamine:1-alkyl-2-acylglycerol ethanolaminephosphotransferase, EC 2.7.8.1
   CDPethanolamine + 1-Alkyl-2-acylglycerol <-> CMP + 2 H+ + 1-Alkyl-2-acylglycerophosphoethanolamine  (cytosol)
   Genes: 1590_._485_._peg_._1066
Subsystem: Ether lipid metabolism

1. ATP:lipoate adenylyltransferase, EC 2.7.7.63
   ATP + Lipoate <-> PPi + Lipoyl-AMP  (cytosol)
   Genes: 1590_._485_._peg_._2810 or 1590_._485_._peg_._2880
Subsystem: Lipoic acid metabolism

1. UDP galactose:undecaprenyl-phosphate galactose phosphotransferase, EC 2.7.8.6
   UDP-galactose + Undecaprenylphosphate <-> UMP + alpha-D-Galactosyl-diphosphoundecaprenol  (cytosol)
   Genes: 1590_._485_._peg_._3516 or 1590_._485_._peg_._436
Subsystem: succinoglycan biosynthesis

1. rxn03921, EC 1.2.1.-
   H2O + NAD + 1-Hydroxy-2-naphthaldehyde <-> NADH + 2 H+ + 1-Hydroxy-2-naphthoate  (cytosol)
   Genes: 1590_._485_._peg_._2932
2. 2-formylbenzoate:NAD+ oxidoreductase, EC 1.2.1.78
   H2O + NAD + o-Formylbenzoic acid <-> NADH + 2 H+ + Phthalate  (cytosol)
   Genes: 1590_._485_._peg_._2932
Subsystem: Polycyclic aromatic hydrocarbon degradation

1. trans-3-Chloro-2-propene-1-ol:NAD+ oxidoreductase, EC 1.1.1.1
   NAD + trans-3-Chloro-2-propene-1-ol <-> NADH + H+ + 3-Chloroallyl aldehyde  (cytosol)
   Genes: 1590_._485_._peg_._1125 or 1590_._485_._peg_._2150 or 1590_._485_._peg_._2715 or 1590_._485_._peg_._3232 or 1590_._485_._peg_._3550 or 1590_._485_._peg_._896
2. cis-3-Chloro-2-propene-1-ol:NAD+ oxidoreductase, EC 1.1.1.1
   NAD + cis-3-Chloro-2-propene-1-ol <-> NADH + H+ + cis-3-Chloroallyl aldehyde  (cytosol)
   Genes: 1590_._485_._peg_._1125 or 1590_._485_._peg_._2150 or 1590_._485_._peg_._2715 or 1590_._485_._peg_._3232 or 1590_._485_._peg_._3550 or 1590_._485_._peg_._896
Subsystem: Chloroalkane and chloroalkene degradation

1. S-Adenosyl-L-methionine:5,7,4'-trihydroxyflavone 4'-O-methyltransferase, EC 2.1.1.75
   S-Adenosyl-L-methionine + Apigenin <-> S-Adenosyl-homocysteine + H+ + Acacetin  (cytosol)
   Genes: 1590_._485_._peg_._725 or 1590_._485_._peg_._787
Subsystem: Flavone and flavonol biosynthesis

1. (R)-Acetoin racemase, EC 5.1.2.4
   ACTN <-> (S)-Acetoin  (cytosol)
   Genes: 1590_._485_._peg_._2676
Subsystem: Butanoate metabolism

1. Farnesyl diphosphate:Isopentenyl diphosphate farnesyl cistransferase, EC 2.5.1.-
   Isopentenyldiphosphate + Farnesyldiphosphate -> PPi + H+ + trans,trans,cis-Geranylgeranyl diphosphate  (cytosol)
   Genes: 1590_._485_._peg_._677
Subsystem: rubber biosynthesis

1. nitrite:NADP+ oxidoreductase, EC 1.7.1.2, 1.7.1.3
   H2O + NADP + Nitrite <-> NADPH + H+ + Nitrate  (cytosol)
   Genes: 1590_._485_._peg_._1896
Subsystem: Nitrogen metabolism

1. dimethylallyl-diphosphate:leachianone-G 2''-dimethylallyltransferase, EC 2.5.1.71
   DMAPP + Leachianone G <-> PPi + H+ + Sophoraflavanone G  (cytosol)
   Genes: 1590_._485_._peg_._2041
Subsystem: sophoraflavanone G biosynthesis

1. galactitol-1-phosphate:NAD+ oxidoreductase, EC 1.1.1.251
   NAD + Galactitol 1-phosphate <-> NADH + L-Tagatose 6-phosphate  (cytosol)
   Genes: 1590_._485_._peg_._707
Subsystem: galactitol degradation

1. Phosphoenolpyruvate:glycerone phosphotransferase, EC 2.7.1.121
   Phosphoenolpyruvate + Glycerone <-> Pyruvate + Glycerone-phosphate  (cytosol)
   Genes: (1590_._485_._peg_._3468 or 1590_._485_._peg_._3543 or 1590_._485_._peg_._592) or (1590_._485_._peg_._3468 or 1590_._485_._peg_._3543 or 1590_._485_._peg_._592) or 1590_._485_._peg_._3469 or (1590_._485_._peg_._3470 or 1590_._485_._peg_._3536 or 1590_._485_._peg_._3602 or 1590_._485_._peg_._3603)
Subsystem: glycerol degradation V

1. primary_alcohol:NAD+ oxidoreductase, EC 1.1.1.1, 1.1.1.71
   NAD + 1-Alcohol <-> NADH + H+ + RCHO  (cytosol)
   Genes: 1590_._485_._peg_._1125 or 1590_._485_._peg_._2150 or 1590_._485_._peg_._2715 or 1590_._485_._peg_._3232 or 1590_._485_._peg_._3550 or 1590_._485_._peg_._896
2. Acetyl-CoA:acetyl-CoA C-acetyltransferase, EC 2.3.1.9
   2 Acetyl-CoA -> CoA + Acetoacetyl-CoA  (cytosol)
Subsystem: Fatty Acid Degradation

1. rxn11040, EC 1.1.1.343, 1.1.1.44
   NAD + 6-Phospho-D-gluconate <-> NADH + CO2 + D-Ribulose5-phosphate  (cytosol)
   Genes: 1590_._485_._peg_._2006 or 1590_._485_._peg_._3497
Subsystem: heterolactic fermentation

1. F(1)-ATPase, EC 3.6.3.14, 7.1.2.2
   ADP [cytosol] + Phosphate [cytosol] + 4 H+ [extracellular] <-> H2O [cytosol] + ATP [cytosol] + 3 H+ [cytosol]
   Genes: 1590_._485_._peg_._2261 and 1590_._485_._peg_._2262 and 1590_._485_._peg_._2263 and 1590_._485_._peg_._2264
Subsystem: ATP biosynthesis

1. alanine racemase, EC 5.1.1.1
   L-Alanine <-> D-Alanine  (cytosol)
   Genes: 1590_._485_._peg_._1691 or 1590_._485_._peg_._1991
2. D-AlanineD-Alanine ligase (ADP-forming), EC 6.3.2.4
   ATP + 2 D-Alanine -> ADP + Phosphate + H+ + Ala-Ala  (cytosol)
Subsystem: D-Alanine metabolism

1. CTP:3-deoxy-D-manno-octulosonate cytidylyltransferase, EC 2.7.7.38
   CTP + KDO -> PPi + H+ + CMP-KDO  (cytosol)
   Genes: 1590_._485_._peg_._676
Subsystem: Lipopolysaccharide biosynthesis

1. D-lactate dehydrogenase, EC 1.1.-.-, 1.1.2.4, 1.1.5.-
   D-Lactate + Ubiquinone-8 -> Pyruvate + Ubiquinol-8  (cytosol)
   Genes: 1590_._485_._peg_._1460 or 1590_._485_._peg_._683
Subsystem: superpathway of methylglyoxal degradation

1. dihydronicotinamide adenine dinucleotide-coenzyme Q reductase, EC 1.6.5.2, 1.6.5.3, 1.6.5.9
   NADH + H+ + Ubiquinone-8 -> NAD + Ubiquinol-8  (cytosol)
   Genes: 1590_._485_._peg_._1142
Subsystem: aerobic respiration I (cytochrome c)

1. 2'-hydroxybiphenyl-2-sulfinate sulfohydrolase, EC 3.13.1.3
   H2O + 2'-Hydroxybiphenyl-2-sulfinate <-> Sulfite + 2-Biphenylol  (cytosol)
   Genes: 1590_._485_._peg_._1110 or 1590_._485_._peg_._23 or 1590_._485_._peg_._2649 or 1590_._485_._peg_._3450 or 1590_._485_._peg_._3476 or 1590_._485_._peg_._3555 or 1590_._485_._peg_._3581 or 1590_._485_._peg_._392
Subsystem: dibenzothiophene desulfurization

1. 3-Ketolactose galactohydrolase, EC 3.2.1.23
   H2O + 3-Ketolactose <-> beta-D-Glucose + 3-Keto-beta-D-galactose  (cytosol)
   Genes: 1590_._485_._peg_._1735 or 1590_._485_._peg_._1736
Subsystem: lactose degradation II

1. violaxanthin-neoxanthin isomerase (epoxide-opening), EC 5.3.99.9
   Violaxanthin <-> Neoxanthin  (cytosol)
   Genes: 1590_._485_._peg_._2426 or 1590_._485_._peg_._791
2. violaxanthin-neoxanthin isomerase (epoxide-opening), EC 5.3.99.9
   9'-cis-Neoxanthin <-> 9-cis-Violaxanthin  (cytosol)
   Genes: 1590_._485_._peg_._2426 or 1590_._485_._peg_._791
Subsystem: Carotenoid biosynthesis

1. (Z)-phenylacetaldehyde-oxime hydro-lyase, EC 4.99.1.7
   (Z)-Phenylacetaldehyde oxime <-> H2O + Benzyl cyanide  (cytosol)
   Genes: 1590_._485_._peg_._1691
Subsystem: Cyanoamino acid metabolism

1. geranylgeranyl-diphosphate:isopentenyl-diphosphate transtransferase, EC 2.5.1.81
   Isopentenyldiphosphate + Geranylgeranyl diphosphate -> PPi + H+ + pendp  (cytosol)
   Genes: (1590_._485_._peg_._1830 or 1590_._485_._peg_._386) or 1590_._485_._peg_._387
Subsystem: ophiobolin F biosynthesis

1. Trichloroethanol:NAD+ oxidoreductase, EC 1.1.1.1
   NADH + H+ + Chloral hydrate <-> H2O + NAD + Trichloroethanol  (cytosol)
   Genes: 1590_._485_._peg_._1125 or 1590_._485_._peg_._2150 or 1590_._485_._peg_._2715 or 1590_._485_._peg_._3232 or 1590_._485_._peg_._3550 or 1590_._485_._peg_._896
Subsystem: Metabolism of xenobiotics by cytochrome P450

1. rxn07493, EC 2.7.7.-, 2.7.7.69
   Phosphate + H+ + GDP-L-galactose <-> GDP + L-Galactose 1-phosphate  (cytosol)
   Genes: 1590_._485_._peg_._3568
Subsystem: Ascorbate and aldarate metabolism

1. CMP-N-acetylneuraminate:alpha-N-acetylneuraminyl-2,3-beta-D-galactoside alpha-2,8-N-acetylneuraminyltransferase, EC 2.4.99.8
   CMP-N-acetylneuraminate + GM3 <-> CMP + H+ + GD3  (cytosol)
   Genes: 1590_._485_._peg_._2063
2. D-Galactosyl-N-acetyl-D-galactosaminyl-(N-acetylneuraminyl)-D- galactosyl-D-glucosylceramide galactohydrolase, EC 3.2.1.23
   H2O + GM1 <-> Galactose + GM2  (cytosol)
   Genes: 1590_._485_._peg_._1735 or 1590_._485_._peg_._1736
Subsystem: Glycosphingolipid biosynthesis - ganglio series

1. 4-Carboxymuconolactone carboxy-lyase, EC 4.1.1.44
   H+ + 4-Carboxymuconolactone -> CO2 + 3-oxoadipate-enol-lactone  (cytosol)
   Genes: 1590_._485_._peg_._1967
2. 4-hydroxybenzoate,NADH:oxygen oxidoreductase (1-hydroxylating, decarboxylating), EC 1.14.13.64
   H2O + NAD + CO2 + Quinol -> NADH + O2 + 2 H+ + 4-Hydroxybenzoate  (cytosol)
Subsystem: Benzoate degradation

1. S-methylmethionine homocysteine transmethylase, EC 2.1.1.10
   Homocysteine + S-Methyl-L-methionine <-> 2 L-Methionine + H+  (cytosol)
   Genes: 1590_._485_._peg_._2638
Subsystem: L-methionine salvage from L-homocysteine

1. 2-Isopentenyl-diphosphate:ATP delta2-isopentenyltransferase, EC 2.5.1.-, 2.5.1.112
   ATP + DMAPP <-> PPi + H+ + Isopentenyl-ATP  (cytosol)
   Genes: 1590_._485_._peg_._1917
2. 2-Isopentenyl-diphosphate:ADP delta2-isopentenyltransferase, EC 2.5.1.-, 2.5.1.112
   ADP + DMAPP <-> PPi + H+ + Isopentenyl-ADP  (cytosol)
   Genes: 1590_._485_._peg_._1917
Subsystem: Zeatin biosynthesis

1. rxn04658, EC 1.2.1.-
   NADPH + H+ + N2-Acetyl-L-aminoadipyl-delta-phosphate -> NADP + Phosphate + N2-Acetyl-L-aminoadipate semialdehyde  (cytosol)
   Genes: 1590_._485_._peg_._2932
Subsystem: L-lysine biosynthesis V

1. (2E,6E)-farnesyl-diphosphate lyase [(3E,6E)-alpha-farnesene-forming], EC 4.2.3.46
   Farnesyldiphosphate <-> PPi + H+ + alpha-Farnesene  (cytosol)
   Genes: 1590_._485_._peg_._663
Subsystem: Sesquiterpenoid and triterpenoid biosynthesis

1. 2-Oxoglutarate dehydrogenase complex, EC 1.2.1.M9, 1.2.4.2, 1.8.1.4
   NAD + CoA + 2-Oxoglutarate <-> NADH + CO2 + Succinyl-CoA  (cytosol)
   Genes: 1590_._485_._peg_._2184 or 1590_._485_._peg_._266 or 1590_._485_._peg_._79
Subsystem: superpathway of cytosolic glycolysis (plants), pyruvate dehydrogenase and TCA cycle

1. 5-fluorouridine monophosphate:diphosphate phospho-alpha-D-ribosyl-transferase, EC 2.4.2.10
   PRPP + 5-FU <-> PPi + 5-Fluorouridine monophosphate  (cytosol)
   Genes: 1590_._485_._peg_._2819
2. 5'-deoxy-5-fluorocytidine aminohydrolase, EC 3.5.4.5
   H2O + H+ + 5'-Deoxy-5-fluorocytidine <-> NH3 + Doxifluridine  (cytosol)
   Genes: 1590_._485_._peg_._2060
Subsystem: Drug metabolism - other enzymes

1. AMID5, EC 3.5.1.4
   H2O + Acrylamide -> NH3 + Acrylate  (cytosol)
   Genes: 1590_._485_._peg_._1479
Subsystem: Styrene degradation

1. methyloxaloacetate carboxy-lyase (2-oxobutanoate-forming), EC 4.1.1.3
   CO2 + 2-Oxobutyrate <-> H+ + Methyloxaloacetate  (cytosol)
   Genes: 1590_._485_._peg_._758
Subsystem: C5-Branched dibasic acid metabolism

1. 4-Hydroxyphenylpyruvate:oxygen oxidoreductase (decarboxylating), EC 1.2.3.13
   O2 + 2 p-hydroxyphenylpyruvate <-> 2 CO2 + 2 4-Hydroxyphenylacetate  (cytosol)
   Genes: 1590_._485_._peg_._1440 or 1590_._485_._peg_._1442 or 1590_._485_._peg_._2891 or 1590_._485_._peg_._3119 or 1590_._485_._peg_._3121
2. 3,4-Dihydroxyphenylethyleneglycol:NAD+ oxidoreductase, EC 1.1.1.1
   NAD + 3,4-Dihydroxyphenylethyleneglycol <-> NADH + H+ + 3,4-Dihydroxymandelaldehyde  (cytosol)
   Genes: 1590_._485_._peg_._1125 or 1590_._485_._peg_._2150 or 1590_._485_._peg_._2715 or 1590_._485_._peg_._3232 or 1590_._485_._peg_._3550 or 1590_._485_._peg_._896
Subsystem: Tyrosine metabolism

1. ATP:Sedoheptulose 7-phosphate 1-phosphotransferase, EC 2.7.1.11
   ATP + Sedoheptulose7-phosphate <-> ADP + H+ + Sedoheptulose 1,7-bisphosphate  (cytosol)
   Genes: 1590_._485_._peg_._2599 or (1590_._485_._peg_._1599 or 1590_._485_._peg_._346)
Subsystem: sedoheptulose bisphosphate bypass

1. D-glucose-6-phosphate:NADP+ 1-oxidoreductase, EC 1.1.1.363, 1.1.1.49
   NADP + D-glucose-6-phosphate <-> NADPH + H+ + 6-phospho-D-glucono-1-5-lactone  (cytosol)
   Genes: 1590_._485_._peg_._2852
Subsystem: pentose phosphate pathway (oxidative branch) I

1. D-Arabinonate hydro-lyase, EC 4.2.1.5
   D-Arabinonate <-> H2O + 2-Dehydro-3-deoxy-D-xylonate  (cytosol)
   Genes: 1590_._485_._peg_._1811 or 1590_._485_._peg_._482
Subsystem: superpathway of pentose and pentitol degradation

1. Squalene synthase, EC 2.5.1.21
   NADP + 2 PPi + H+ + Supraene -> NADPH + 2 Farnesyldiphosphate  (cytosol)
Subsystem: superpathway of ergosterol biosynthesis I

1. 4-methyl-2-oxopentanoate:NAD+ oxidoreductase (CoA-mehtylpropanoylating), EC 1.2.1.25
   NAD + CoA + 4MOP -> NADH + CO2 + Isovaleryl-CoA  (cytosol)
Subsystem: L-leucine degradation I

1. (S)-3-methyl-2-oxopentanoate:NAD+ 2-oxidoreductase (CoA-methylbutanoylating), EC 1.2.1.-, 1.2.1.25
   NAD + CoA + 3MOP -> NADH + CO2 + 2-Methylbutyryl-CoA  (cytosol)
Subsystem: L-isoleucine degradation I

1. UDP-N-acetyl-D-glucosamine:undecaprenyl-phosphate N-acetyl-D-glucosamine phosphotransferase, EC 2.7.8.33
   UDP-N-acetylglucosamine + Undecaprenylphosphate -> UMP + Undecaprenyl diphospho N-acetyl-glucosamine  (cytosol)
Subsystem: enterobacterial common antigen biosynthesis